AGORA2 Enterococcus faecium TC 6: Glycerophospholipid metabolism (part 2 of 2)
Organism: Enterococcus faecium TC 6
137 reactions and 58 genes.

71. anteisoheptadecanoyl-phosphatidate cytidylyltransferase (DASYNAI17), EC 2.7.7.41
   CTP + proton + 1,2-dianteisoheptadecanoyl-sn-glycerol 3-phosphate (14-methyl-hexadecanoyl, anteiso-C17) → CDP-1,2-dianteisoheptadecanoylglycerol (14-methyl-hexadecanoyl, anteiso-C17) + Diphosphate  (cytosol)
   Genes: EFZG_RS11455 or E6A31_RS07860
   MetaNetX MNXR80502

72. anteisoheptadecanoyl-CDPdiacylglycerolsn-glycerol-3-phosphate 3-phosphatidyltransferase (PGSAAI17), EC 2.7.8.5
   CDP-1,2-dianteisoheptadecanoylglycerol (14-methyl-hexadecanoyl, anteiso-C17) + Glycerol 3-phosphate → CMP + proton + Phosphatidylglycerophosphate (14-methyl-hexadecanoyl, anteiso-C17)  (cytosol)
   Genes: WP_002298210.1 or EFZG_RS07645 or EFZG_RS08845
   MetaNetX MNXR28717

73. anteisoheptadecanoyl-Phosphatidylglycerophosphate phosphohydrolase (PGPPAI17), EC 3.1.3.27
   Water + Phosphatidylglycerophosphate (14-methyl-hexadecanoyl, anteiso-C17) → Phosphatidylglycerol (14-methyl-hexadecanoyl, anteiso-C17) + hydrogenphosphate  (cytosol)
   Genes: E6A31_RS10080
   MetaNetX MNXR28723

74. anteisoheptadecanoyl-CDPdiacylglycerol-serine O-phosphatidyltransferase (PSSAAI17), EC 2.7.8.8
   CDP-1,2-dianteisoheptadecanoylglycerol (14-methyl-hexadecanoyl, anteiso-C17) + L-serine → CMP + proton + Phosphatidylserine (14-methyl-hexadecanoyl, anteiso-C17)  (cytosol)
   MetaNetX MNXR28684

75. anteisoheptadecanoyl-phosphatidylserine decarboxylase (PSDAI17), EC 4.1.1.65
   proton + Phosphatidylserine (14-methyl-hexadecanoyl, anteiso-C17) → Carbon dioxide + Phosphatidylethanolamine (14-methyl-hexadecanoyl, anteiso-C17)  (cytosol)
   MetaNetX MNXR28690

76. anteisoheptadecanoyl-phosphatidic acid phosphatase (PAAI17P), EC 3.1.3.4
   Water + 1,2-dianteisoheptadecanoyl-sn-glycerol 3-phosphate (14-methyl-hexadecanoyl, anteiso-C17) → 1,2-Dianteisoheptadecanoyl-sn-glycerol + hydrogenphosphate  (cytosol)
   MetaNetX MNXR28696

77. anteisoheptadecanoyl-UDP-glucosyltransferase (monoglucosyl) (AIHDUDPMG)
   1,2-Dianteisoheptadecanoyl-sn-glycerol + UDPglucose ⇌ proton + Monoglucosyl-1,2 dianteisoheptadecanoylglycerol + UDP  (cytosol)
   MetaNetX MNXR80529

78. anteisoheptadecanoyl-UDP-glucosyltransferase (diglucosyl) (AIHDUPDG)
   Monoglucosyl-1,2 dianteisoheptadecanoylglycerol + UDPglucose ⇌ Diglucosyl-1,2 dianteisoheptadecanoylglycerol + proton + UDP  (cytosol)
   MetaNetX MNXR80520

79. anteisoheptadecanoyl-Diacylglycerol kinase (IAHDGK), EC 2.7.1.107
   1,2-Dianteisoheptadecanoyl-sn-glycerol + ATP → ADP + proton + 1,2-dianteisoheptadecanoyl-sn-glycerol 3-phosphate (14-methyl-hexadecanoyl, anteiso-C17)  (cytosol)
   Genes: EFZG_RS16395 or WP_002294549.1 or WP_002298709.1 or WP_002317742.1 or WP_002317640.1 or WP_002327688.1
   MetaNetX MNXR28711

80. isotetradecanoyl-glycerol-3-phosphate O-acyltransferase (G3PATI14), EC 2.3.1.15
   Glycerol 3-phosphate + proton + fa1coa,Iso-C14:0 CoA Isotetradecanoyl-CoA → 1-isotetradecanoyl-sn-glycerol 3-phosphate (12-methyl-tridecanoyl, iso-C14) + Coenzyme A  (cytosol)
   Genes: plsY or (EFZG_RS09660 and EFZG_RS12590)
   MetaNetX MNXR28664

81. isotetradecanoyl-1-acylglycerol-3-phosphate O-acyltransferase (ACOAAGPATI14), EC 2.3.1.51
   1-isotetradecanoyl-sn-glycerol 3-phosphate (12-methyl-tridecanoyl, iso-C14) + fa1coa,Iso-C14:0 CoA Isotetradecanoyl-CoA → Coenzyme A + proton + 1,2-diisotetradecanoyl-sn-glycerol 3-phosphate (12-methyl-tridecanoyl, iso-C14)  (cytosol)
   Genes: E6A31_RS11725 or EFZG_RS19200
   MetaNetX MNXR28673

82. isotetradecanoyl-phosphatidate cytidylyltransferase (DASYNI14), EC 2.7.7.41
   CTP + proton + 1,2-diisotetradecanoyl-sn-glycerol 3-phosphate (12-methyl-tridecanoyl, iso-C14) → CDP-1,2-diisotetradecanoylglycerol (12-methyl-tridecanoyl, iso-C14) + Diphosphate  (cytosol)
   Genes: EFZG_RS11455 or E6A31_RS07860
   MetaNetX MNXR80503

83. isotetradecanoyl-CDPdiacylglycerolsn-glycerol-3-phosphate 3-phosphatidyltransferase (PGSAI14), EC 2.7.8.5
   CDP-1,2-diisotetradecanoylglycerol (12-methyl-tridecanoyl, iso-C14) + Glycerol 3-phosphate → CMP + proton + Phosphatidylglycerophosphate (12-methyltridecanoyl, iso-C14)  (cytosol)
   Genes: EFZG_RS08845 or EFZG_RS07645 or WP_002298210.1
   MetaNetX MNXR28718

84. isotetradecanoyl-Phosphatidylglycerophosphate phosphohydrolase (PGPPI14), EC 3.1.3.27
   Water + Phosphatidylglycerophosphate (12-methyltridecanoyl, iso-C14) → Phosphatidylglycerol (12-methyltridecanoyl, iso-C14) + hydrogenphosphate  (cytosol)
   Genes: E6A31_RS10080
   MetaNetX MNXR28724

85. isopentadecanoyl-glycerol-3-phosphate O-acyltransferase (G3PATI15), EC 2.3.1.15
   Glycerol 3-phosphate + proton + fa3coa,Iso-C15:0 CoA Isopentadecanoyl-CoA → 1-isopentadecanoyl-sn-glycerol 3-phosphate (13-methyl-tetradecanoyl, iso-C15) + Coenzyme A  (cytosol)
   Genes: plsY or (EFZG_RS12590 and EFZG_RS09660)
   MetaNetX MNXR28665

86. isopentadecanoyl-1-acylglycerol-3-phosphate O-acyltransferase (ACOAAGPATI15), EC 2.3.1.51
   1-isopentadecanoyl-sn-glycerol 3-phosphate (13-methyl-tetradecanoyl, iso-C15) + fa3coa,Iso-C15:0 CoA Isopentadecanoyl-CoA → Coenzyme A + proton + 1,2-diisopentadecanoyl-sn-glycerol 3-phosphate (13-methyl-tetradecanoyl, iso-C15)  (cytosol)
   Genes: E6A31_RS11725 or EFZG_RS19200
   MetaNetX MNXR28674

87. isopentadecanoyl-phosphatidate cytidylyltransferase (DASYNI15), EC 2.7.7.41
   CTP + proton + 1,2-diisopentadecanoyl-sn-glycerol 3-phosphate (13-methyl-tetradecanoyl, iso-C15) → CDP-1,2-diisopentadecanoylglycerol (13-methyl-tetradecanoyl, iso-C15) + Diphosphate  (cytosol)
   Genes: EFZG_RS11455 or E6A31_RS07860
   MetaNetX MNXR80504

88. isopentadecanoyl-CDPdiacylglycerolsn-glycerol-3-phosphate 3-phosphatidyltransferase (PGSAI15), EC 2.7.8.5
   CDP-1,2-diisopentadecanoylglycerol (13-methyl-tetradecanoyl, iso-C15) + Glycerol 3-phosphate → CMP + proton + Phosphatidylglycerophosphate (13-methyltetradecanoyl, iso-C15)  (cytosol)
   Genes: WP_002298210.1 or EFZG_RS08845 or EFZG_RS07645
   MetaNetX MNXR28719

89. isopentadecanoyl-Phosphatidylglycerophosphate phosphohydrolase (PGPPI15), EC 3.1.3.27
   Water + Phosphatidylglycerophosphate (13-methyltetradecanoyl, iso-C15) → Phosphatidylglycerol (13-methyltetradecanoyl, iso-C15) + hydrogenphosphate  (cytosol)
   Genes: E6A31_RS10080
   MetaNetX MNXR28725

90. isohexadecanoyl-glycerol-3-phosphate O-acyltransferase (G3PATI16), EC 2.3.1.15
   Glycerol 3-phosphate + proton + fa6coa,Iso-C16:0 CoA Isohexadecanoyl-CoA → 1-isohexadecanoyl-sn-glycerol 3-phosphate (14-methyl-pentadecanoyl, iso-C16) + Coenzyme A  (cytosol)
   Genes: plsY or (EFZG_RS09660 and EFZG_RS12590)
   MetaNetX MNXR28667

91. isohexadecanoyl-1-acylglycerol-3-phosphate O-acyltransferase (ACOAAGPATI16), EC 2.3.1.51
   1-isohexadecanoyl-sn-glycerol 3-phosphate (14-methyl-pentadecanoyl, iso-C16) + fa6coa,Iso-C16:0 CoA Isohexadecanoyl-CoA → Coenzyme A + proton + 1,2-diisohexadecanoyl-sn-glycerol 3-phosphate (14-methyl-pentadecanoyl, iso-C16)  (cytosol)
   Genes: E6A31_RS11725 or EFZG_RS19200
   MetaNetX MNXR28676

92. isohexadecanoyl-phosphatidate cytidylyltransferase (DASYNI16), EC 2.7.7.41
   CTP + proton + 1,2-diisohexadecanoyl-sn-glycerol 3-phosphate (14-methyl-pentadecanoyl, iso-C16) → CDP-1,2-diisohexadecanoylglycerol (14-methyl-pentadecanoyl, iso-C16) + Diphosphate  (cytosol)
   Genes: EFZG_RS11455 or E6A31_RS07860
   MetaNetX MNXR80506

93. isohexadecanoyl-CDPdiacylglycerolsn-glycerol-3-phosphate 3-phosphatidyltransferase (PGSAI16), EC 2.7.8.5
   CDP-1,2-diisohexadecanoylglycerol (14-methyl-pentadecanoyl, iso-C16) + Glycerol 3-phosphate → CMP + proton + Phosphatidylglycerophosphate (14-methylpentadecanoyl, iso-C16)  (cytosol)
   Genes: WP_002298210.1 or EFZG_RS07645 or EFZG_RS08845
   MetaNetX MNXR28721

94. isohexadecanoyl-Phosphatidylglycerophosphate phosphohydrolase (PGPPI16), EC 3.1.3.27
   Water + Phosphatidylglycerophosphate (14-methylpentadecanoyl, iso-C16) → Phosphatidylglycerol (14-methylpentadecanoyl, iso-C16) + hydrogenphosphate  (cytosol)
   Genes: E6A31_RS10080
   MetaNetX MNXR28727

95. isoheptadecanoyl-glycerol-3-phosphate O-acyltransferase (G3PATI17), EC 2.3.1.15
   Glycerol 3-phosphate + fa11coa, Iso-C17:0 CoA Isoheptadecanoyl-CoA → 1-isoheptadecanoyl-sn-glycerol 3-phosphate (15-methyl-hexadecanoyl, iso-C17) + Coenzyme A  (cytosol)
   Genes: plsY or (EFZG_RS12590 and EFZG_RS09660)
   MetaNetX MNXR28662

96. isoheptadecanoyl-1-acylglycerol-3-phosphate O-acyltransferase (ACOAAGPATI17), EC 2.3.1.51
   1-isoheptadecanoyl-sn-glycerol 3-phosphate (15-methyl-hexadecanoyl, iso-C17) + fa11coa, Iso-C17:0 CoA Isoheptadecanoyl-CoA → Coenzyme A + 1,2-diisoheptadecanoyl-sn-glycerol 3-phosphate (15-methyl-hexadecanoyl, iso-C17)  (cytosol)
   Genes: EFZG_RS19200 or E6A31_RS11725
   MetaNetX MNXR28672

97. isoheptadecanoyl-phosphatidate cytidylyltransferase (DASYNI17), EC 2.7.7.41
   CTP + proton + 1,2-diisoheptadecanoyl-sn-glycerol 3-phosphate (15-methyl-hexadecanoyl, iso-C17) → CDP-1,2-diisoheptadecanoylglycerol (15-methyl-hexadecanoyl, iso-C17) + Diphosphate  (cytosol)
   Genes: EFZG_RS11455 or E6A31_RS07860
   MetaNetX MNXR80501

98. isoheptadecanoyl-CDPdiacylglycerolsn-glycerol-3-phosphate 3-phosphatidyltransferase (PGSAI17), EC 2.7.8.5
   CDP-1,2-diisoheptadecanoylglycerol (15-methyl-hexadecanoyl, iso-C17) + Glycerol 3-phosphate → CMP + proton + Phosphatidylglycerophosphate (15-methyl-hexadecanoyl, iso-C17)  (cytosol)
   Genes: EFZG_RS07645 or EFZG_RS08845 or WP_002298210.1
   MetaNetX MNXR28716

99. isoheptadecanoyl-Phosphatidylglycerophosphate phosphohydrolase (PGPPI17), EC 3.1.3.27
   Water + Phosphatidylglycerophosphate (15-methyl-hexadecanoyl, iso-C17) → Phosphatidylglycerol (15-methyl-hexadecanoyl, iso-C17) + hydrogenphosphate  (cytosol)
   Genes: E6A31_RS10080
   MetaNetX MNXR28722

100. isoheptadecanoyl-CDPdiacylglycerol-serine O-phosphatidyltransferase (PSSAI17), EC 2.7.8.8
   CDP-1,2-diisoheptadecanoylglycerol (15-methyl-hexadecanoyl, iso-C17) + L-serine → CMP + proton + Phosphatidylserine (15-methyl-hexadecanoyl, iso-C17)  (cytosol)
   MetaNetX MNXR28683

101. isoheptadecanoyl-phosphatidylserine decarboxylase (PSDI17), EC 4.1.1.65
   proton + Phosphatidylserine (15-methyl-hexadecanoyl, iso-C17) → Carbon dioxide + Phosphatidylethanolamine (15-methyl-hexadecanoyl, iso-C17)  (cytosol)
   MetaNetX MNXR28689

102. isoheptadecanoyl-phosphatidic acid phosphatase (PAI17P), EC 3.1.3.4
   Water + 1,2-diisoheptadecanoyl-sn-glycerol 3-phosphate (15-methyl-hexadecanoyl, iso-C17) → 1,2-Diisoheptadecanoyl-sn-glycerol + hydrogenphosphate  (cytosol)
   MetaNetX MNXR28695

103. isoheptadecanoyl-Diacylglycerol kinase (IHDGK), EC 2.7.1.107
   1,2-Diisoheptadecanoyl-sn-glycerol + ATP → ADP + proton + 1,2-diisoheptadecanoyl-sn-glycerol 3-phosphate (15-methyl-hexadecanoyl, iso-C17)  (cytosol)
   Genes: WP_002298709.1 or EFZG_RS16395 or WP_002294549.1 or WP_002327688.1 or WP_002317742.1 or WP_002317640.1
   MetaNetX MNXR28710

104. glycerol-3-phosphate cytidylyltransferase (G3PCT), EC 2.7.7.39
   CTP + Glycerol 3-phosphate + proton → CDPglycerol + Diphosphate  (cytosol)
   MetaNetX MNXR99874

105. Glycerol-3-Phosphate Dehydrogenase (NAD) (G3PD1), EC 1.1.1.94
   Glycerol 3-phosphate + Nicotinamide adenine dinucleotide ⇌ Dihydroxyacetone phosphate + proton + Nicotinamide adenine dinucleotide - reduced  (cytosol)
   Genes: (EFZG_RS15550 or EFZG_RS16540) or (EFZG_RS15550 or EFZG_RS16540)
   MetaNetX MNXR2438

106. Alkaline Phosphatase (ALKP), EC 3.1.3.1
   Dihydroxyacetone phosphate + Water → glycerone + hydrogenphosphate  (cytosol)
   Genes: WP_002288584.1
   MetaNetX MNXR662

107. glycerol-3-phosphate dehydrogenase (NADP) (G3PD2), EC 1.1.1.94
   Glycerol 3-phosphate + Nicotinamide adenine dinucleotide phosphate → Dihydroxyacetone phosphate + proton + Nicotinamide adenine dinucleotide phosphate - reduced  (cytosol)
   Genes: (EFZG_RS16540 or EFZG_RS15550) or (EFZG_RS16540 or EFZG_RS15550)
   Rhea 11099; KEGG R00844; MetaNetX MNXR99877

108. glycerol-3-phosphate dehydrogenase (ubiquinone-8) (G3PD5), EC 1.1.99.5
   Glycerol 3-phosphate + Ubiquinone-8 → Dihydroxyacetone phosphate + Ubiquinol-8  (cytosol)
   Genes: E6A31_RS08890 or E6A31_RS10220
   MetaNetX MNXR69074

109. glycerol 3 phosphate dehydrogenase FAD (G3PD8), EC 1.1.5.3
   Flavin adenine dinucleotide oxidized + Glycerol 3-phosphate → Dihydroxyacetone phosphate + Flavin adenine dinucleotide reduced  (cytosol)
   Genes: E6A31_RS10220 or E6A31_RS08890
   MetaNetX MNXR82937

110. glycerol 3 phosphate oxidase (G3PO), EC 1.1.3.21
   Glycerol 3-phosphate + O2 → Dihydroxyacetone phosphate + Hydrogen peroxide  (cytosol)
   Genes: EFZG_RS08830 or WP_002317521.1
   MetaNetX MNXR14674

111. Glycerophosphodiester glycerophosphohydrolase (GPDGPH)
   Glycerophosphodiester + Water ⇌ Glycerol 3-phosphate + proton + alcohol  (cytosol)
   Genes: WP_002299668.1

112. N-Acyl-L-amino-acid amidohydrolase (ALAAH)
   N-Acyl-L-amino acid + Water ⇌ R total + proton + L-2-Amino acid  (cytosol)
   Genes: WP_002295137.1

113. apolipoprotein N acyl transferase (APAT), EC 2.3.1.-
   Acetyl-CoA + Water + 2,3,4,5-Tetrahydrodipicolinate ⇌ N Acetyl L 2 amino 6 oxopimelate + Coenzyme A  (cytosol)
   Genes: 565666.3.1615.peg
   MetaNetX MNXR7835

114. CTP:D-fructose-6-phosphate 1-phosphotransferase (CTPF6PT)
   CTP + D-Fructose 6-phosphate ⇌ CDP + D-Fructose 1,6-bisphosphate + proton  (cytosol)
   Genes: EFZG_RS17565 or EFZG_RS10305 or EFZG_RS08280 or E6A31_RS02690

115. diacylglycerol kinase (n-C12:0) (DAGK120), EC 2.7.1.107
   1,2-Diacyl-sn-glycerol (didodecanoyl, n-C12:0) + ATP → ADP + proton + 1,2-didodecanoyl-sn-glycerol 3-phosphate  (cytosol)
   Genes: WP_002298709.1 or WP_002294549.1 or EFZG_RS16395 or WP_002327688.1 or WP_002317640.1 or WP_002317742.1
   MetaNetX MNXR94179

116. diacylglycerol kinase (n-C14:0) (DAGK140), EC 2.7.1.107
   1,2-Diacyl-sn-glycerol (ditetradecanoyl, n-C14:0) + ATP → ADP + proton + 1,2-ditetradecanoyl-sn-glycerol 3-phosphate  (cytosol)
   Genes: WP_002327688.1 or WP_002317640.1 or WP_002317742.1 or WP_002298709.1 or EFZG_RS16395 or WP_002294549.1
   MetaNetX MNXR94180

117. diacylglycerol kinase (n-C14:1) (DAGK141), EC 2.7.1.107
   1,2-Diacyl-sn-glycerol (ditetradec-7-enoyl, n-C14:1) + ATP → ADP + proton + 1,2-ditetradec-7-enoyl-sn-glycerol 3-phosphate  (cytosol)
   Genes: WP_002298709.1 or EFZG_RS16395 or WP_002294549.1 or WP_002327688.1 or WP_002317742.1 or WP_002317640.1
   MetaNetX MNXR94181

118. diacylglycerol kinase (n-C16:0) (DAGK160), EC 2.7.1.107
   1,2-Diacyl-sn-glycerol (dihexadecanoyl, n-C16:0) + ATP → ADP + proton + 1,2-dihexadecanoyl-sn-glycerol 3-phosphate  (cytosol)
   Genes: WP_002317742.1 or WP_002317640.1 or WP_002327688.1 or EFZG_RS16395 or WP_002294549.1 or WP_002298709.1
   MetaNetX MNXR82117

119. diacylglycerol kinase (n-C16:1) (DAGK161), EC 2.7.1.107
   1,2-Diacyl-sn-glycerol (dihexadec-9-enoyl, n-C16:1) + ATP → ADP + proton + 1,2-dihexadec-9-enoyl-sn-glycerol 3-phosphate  (cytosol)
   Genes: WP_002317742.1 or WP_002317640.1 or WP_002327688.1 or WP_002294549.1 or EFZG_RS16395 or WP_002298709.1
   MetaNetX MNXR94182

120. diacylglycerol kinase (n-C18:0) (DAGK180), EC 2.7.1.107
   1,2-Diacyl-sn-glycerol (dioctadecanoyl, n-C18:0) + ATP → ADP + proton + 1,2-dioctadecanoyl-sn-glycerol 3-phosphate  (cytosol)
   Genes: WP_002298709.1 or EFZG_RS16395 or WP_002294549.1 or WP_002327688.1 or WP_002317742.1 or WP_002317640.1
   MetaNetX MNXR94183

121. diacylglycerol kinase (n-C18:1) (DAGK181), EC 2.7.1.107
   1,2-Diacyl-sn-glycerol (dioctadec-11-enoyl, n-C18:1) + ATP → ADP + proton + 1,2-dioctadec-11-enoyl-sn-glycerol 3-phosphate  (cytosol)
   Genes: WP_002298709.1 or EFZG_RS16395 or WP_002294549.1 or WP_002327688.1 or WP_002317742.1 or WP_002317640.1
   MetaNetX MNXR94184

122. Ethanolamine-Phosphate Cytidylyltransferase (EPCTX), EC 2.7.7.14
   (2-Aminoethyl)phosphonate + CTP + proton → CMP-2-aminoethylphosphonate + Diphosphate  (cytosol)
   Genes: EFZG_RS18010

123. Glycerol 1,2-cyclic phosphate 2-glycerophosphohydrolase (GCPGPH)
   Glycerol 1,2-cyclic phosphate + Water ⇌ DL-Glyceryl 1-phosphate  (cytosol)
   Genes: WP_002299668.1

124. Glycerophosphodiester Phosphodiesterase (Glycerophosphocholine) (GPDDA1), EC 3.1.4.2, 3.1.4.46
   sn-Glycero-3-phosphocholine + Water → Choline + Glycerol 3-phosphate + proton  (cytosol)
   Genes: (EFZG_RS11085 or EFZG_RS10890 or WP_002317578.1) or WP_002299668.1
   Rhea 16064; KEGG R01030; MetaNetX MNXR100410

125. Choline dehydrogenase (NADP) (CHOLDH)
   Choline + Nicotinamide adenine dinucleotide phosphate ⇌ betaine aldehyde + proton + Nicotinamide adenine dinucleotide phosphate - reduced  (cytosol)
   Genes: WP_002299903.1 or EFZG_RS10195 or E6A31_RS13330 or WP_002298358.1 or EFZG_RS15740

126. Choline Kinase (CHOLK), EC 2.7.1.32
   ATP + Choline → ADP + choline phosphate(1-) + proton  (cytosol)
   Genes: EFZG_RS10300 or WP_002298302.1
   Rhea 12840; KEGG R01021; MetaNetX MNXR96702

127. Glycerophosphodiester phosphodiesterase (Glycerophosphoethanolamine) (GPDDA2), EC 3.1.4.46
   sn-Glycero-3-phosphoethanolamine + Water → Ethanolamine + Glycerol 3-phosphate + proton  (cytosol)
   Genes: (WP_002317578.1 or EFZG_RS10890 or EFZG_RS11085) or WP_002299668.1
   MetaNetX MNXR2803

128. Glycerophosphodiester phosphodiesterase (Glycerophosphoglycerol) (GPDDA4), EC 3.1.4.46
   Glycerophosphoglycerol + Water → Glycerol 3-phosphate + Glycerol + proton  (cytosol)
   Genes: EFZG_RS11085 or EFZG_RS10890 or WP_002317578.1
   MetaNetX MNXR69183

129. anteisopentadecanoyl-Diacylglycerol kinase (IAPDGK), EC 2.7.1.107
   1,2-Dianteisopentadecanoyl-sn-glycerol + ATP → ADP + proton + 1,2-dianteisopentadecanoyl-sn-glycerol 3-phosphate (12-methyl-tetradecanoyl, anteiso-C15)  (cytosol)
   Genes: EFZG_RS16395 or WP_002294549.1 or WP_002298709.1 or WP_002317640.1 or WP_002317742.1 or WP_002327688.1
   MetaNetX MNXR28714

130. isohexadecanoyl-Diacylglycerol kinase (IHXDGK), EC 2.7.1.107
   1,2-Diisohexadecanoyl-sn-glycerol + ATP → ADP + proton + 1,2-diisohexadecanoyl-sn-glycerol 3-phosphate (14-methyl-pentadecanoyl, iso-C16)  (cytosol)
   Genes: WP_002298709.1 or EFZG_RS16395 or WP_002294549.1 or WP_002327688.1 or WP_002317640.1 or WP_002317742.1
   MetaNetX MNXR28715

131. isopentadecanoyl-Diacylglycerol kinase (IPDGK), EC 2.7.1.107
   1,2-Diisopentadecanoyl-sn-glycerol + ATP → ADP + proton + 1,2-diisopentadecanoyl-sn-glycerol 3-phosphate (13-methyl-tetradecanoyl, iso-C15)  (cytosol)
   Genes: WP_002294549.1 or EFZG_RS16395 or WP_002298709.1 or WP_002317742.1 or WP_002317640.1 or WP_002327688.1
   MetaNetX MNXR28713

132. isotetradecanoyl-Diacylglycerol kinase (ITDGK), EC 2.7.1.107
   1,2-Diisotetradecanoyl-sn-glycerol + ATP → ADP + proton + 1,2-diisotetradecanoyl-sn-glycerol 3-phosphate (12-methyl-tridecanoyl, iso-C14)  (cytosol)
   Genes: WP_002298709.1 or EFZG_RS16395 or WP_002294549.1 or WP_002327688.1 or WP_002317640.1 or WP_002317742.1
   MetaNetX MNXR28712

133. Lysolecithin 2,3-acylmutase (LPCHOL23AM)
   2-Acyl-Sn-Glycero-3-Phosphocholine ⇌ lysophosphatidylcholine  (cytosol)
   Genes: glmM or EFZG_RS11690

134. CTP:N-methylethanolamine-phosphate cytidylyltransferase (MEAPCT)
   N-methylethanolaminium phosphate(1-) + CTP + proton ⇌ CDP-N-methylethanolamine + Diphosphate  (cytosol)
   Genes: EFZG_RS18295 or WP_002297058.1 or WP_002312566.1

135. Serine-phosphoethanolamine ethanolaminephosphohydrolase (SERPEAPH)
   Water + Serine phosphoethanolamine ⇌ O-phosphonatoethanaminium(1-) + proton + L-serine  (cytosol)
   Genes: EFZG_RS17780

136. Phosphoethanolamine Cytidyltransferase (PETHCT), EC 2.7.7.14
   CTP + O-phosphonatoethanaminium(1-) + proton → CDP-ethanolamine(1-) + Diphosphate  (cytosol)
   Genes: EFZG_RS18010
   Rhea 24595; KEGG R02038; MetaNetX MNXR102498

137. Alkyl Acylglycerol Phosphoethanolamine Transferase (AGLPET)
   1-alkyl 2-acylglycerol + CDP-ethanolamine(1-) + proton → 1-alkyl 2-acylglycerol 3-phosphoethanolamine + CMP + Water  (cytosol)
   Genes: EFZG_RS07045 or WP_002297990.1